Glutamate metabolism in an organism or community that the file does not name
Subsystem of zebraGEM2_model (sysbiolux/IDARE-QuickStart), a genome-scale metabolic model of an organism or community that the file does not name. It holds 10 reactions and 16 genes.
The model file names no subsystems; reactions are grouped by the subsystem or pathway that their identifiers have in BiGG, VMH, KEGG or MetaCyc, so a group may be only a fragment of its pathway.

- 2 Reduced glutathione + NADP+ → Oxidized glutathione + H+ + NADPH in the mitochondrial matrix. glutathione:NADP+ oxidoreductase [mitochondria] (EC 1.8.1.7), encoded by gsr.
- L-Glutamine + H2O → L-Glutamate + Ammonia in the mitochondrial matrix. L-Glutamine amidohydrolase [mitochondria] (EC 1.4.1.13, 1.4.7.1, 3.5.1.2), encoded by glsa or glsb.
- L-Glutamate + H2O + NADP+ → 2-Oxoglutarate + H+ + NADPH + Ammonia in the mitochondrial matrix. L-Glutamate:NADP+ oxidoreductase (deaminating) [mitochondria] (EC 1.4.1.13, 1.4.1.3, 1.4.1.4), encoded by glud1a or glud1b.
- 4-Aminobutanoate + 2-Oxoglutarate ⇌ L-Glutamate + Succinic semialdehyde in the mitochondrial matrix. 4-aminobutanoate:2-oxoglutarate aminotransferase [mitochondria] (EC 2.6.1.19), encoded by abat.
- ATP + L-Glutamate + TRNA (Glu) → AMP + L-Glutamyl-tRNA(Glu) + Diphosphate in the mitochondrial matrix. L-glutamate:tRNA(Glu) ligase (AMP-forming) [mitochondria] (EC 6.1.1, 6.1.1.17, 6.1.1.24), encoded by zgc:153247.
- H2O + NAD+ + Succinic semialdehyde → H+ + NADH + Succinate in the mitochondrial matrix. Succinate-semialdehyde:NAD+ oxidoreductase [mitochondria] (EC 1.2.1.16, 1.2.1.24), encoded by aldh5a1.
- 1-Pyrroline-5-carboxylate + 2 H2O + NAD+ → L-Glutamate + H+ + NADH in the mitochondrial matrix. (S)-1-pyrroline-5-carboxylate:NAD+ oxidoreductase [mitochondria] (EC 1.2.1.88, 1.5.1.12), encoded by aldh4a1.
- ATP + L-Glutamate + Ammonia → ADP + L-Glutamine + Phosphate in the cytoplasm. L-Glutamate:ammonia ligase (ADP-forming) [cytosol] (EC 6.3.1.2), encoded by glulb or glulc or glula.
- L-Glutamine + H2O → L-Glutamate + Ammonia in the cytoplasm. L-Glutamine amidohydrolase [cytosol] (EC 1.4.1.13, 1.4.7.1, 3.5.1.2), encoded by cad or asns.
- L-Glutamate + H+ → 4-Aminobutanoate + CO2 in the cytoplasm. L-glutamate 1-carboxy-lyase (4-aminobutanoate-forming) [plasma membrane] (EC 4.1.1.15), encoded by gad1b or gad2.